biotin biosynthesis from 8-amino-7-oxononanoate III in an organism or community that the file does not name
Subsystem of UTI89 (PaulineGHG/aucomana), a genome-scale metabolic model of an organism or community that the file does not name. It holds 3 reactions and 3 genes.

1. putative dethiobiotin synthetase (RXN1ZN3-10)
   ATP + (7R,8S)-8-amino-7-(carboxyamino)nonanoate → dethiobiotin + phosphate + ADP + H+  (cytosol)
   Genes: (UTI89_C1780) or (UTI89_C0776)

2. biotin synthase (RXN-17472)
   H+ + S-adenosyl-L-methionine + a sulfurated + dethiobiotin + 2 a reduced [2Fe-2S] ferredoxin → 5'-deoxyadenosine + L-methionine + 2 an oxidized [2Fe-2S] ferredoxin + an unsulfurated + 4,5-secobiotin  (cytosol)
   Genes: UTI89_C0773

3. biotin synthase (RXN-17473)
   S-adenosyl-L-methionine + 4,5-secobiotin → biotin + 5'-deoxyadenosine + L-methionine + H+  (cytosol)
   Genes: UTI89_C0773